Porphyrin and chlorophyll metabolism in an organism or community that the file does not name
Subsystem of FNEB6-bin-10_model_KBase_model (celawson87/reverseEcology), a genome-scale metabolic model of an organism or community that the file does not name. It holds 18 reactions and 20 genes.
The model file names no subsystems; reactions are grouped by the subsystem or pathway that their identifiers have in BiGG, VMH, KEGG or MetaCyc, so a group may be only a fragment of its pathway.

- 4 H+ + UroporphyrinogenI <-> 4 CO2 + CoproporphyrinogenI in the cytosol_0. Uroporphyrinogen I carboxy-lyase (EC 4.1.1.37), encoded by FNEB6-bin-10.genome.CDS.7841.
- 2 5-Aminolevulinate -> 2 H2O + H+ + Porphobilinogen in the cytosol_0. 5 aminolevulinate hydro lyase adding 5 aminolevulinate and cyclizing porphobilinogen forming (EC 4.2.1.24), encoded by FNEB6-bin-10.genome.CDS.8679.
- H2O + 4 Porphobilinogen -> 4 NH3 + Hydroxymethylbilane in the cytosol_0. porphobilinogen 4 2 carboxyethyl 3 carboxymethylpyrrol 2 ylmethyltransferase hydrolysing (EC 2.5.1.61, 4.3.1.8), encoded by FNEB6-bin-10.genome.CDS.12638.
- Hydroxymethylbilane <-> H2O + UroporphyrinogenIII in the cytosol_0. Hydroxymethylbilane hydro-lyase(cyclizing) (EC 4.2.1.75), encoded by ((FNEB6-bin-10.genome.CDS.8959 or FNEB6-bin-10.genome.CDS.13984)) or ((FNEB6-bin-10.genome.CDS.10826)).
- 4 H+ + UroporphyrinogenIII <-> 4 CO2 + CoproporphyrinogenIII in the cytosol_0. Uroporphyrinogen-III carboxy-lyase (EC 4.1.1.37), encoded by FNEB6-bin-10.genome.CDS.7841.
- 2 S-Adenosyl-L-methionine + CoproporphyrinogenIII <-> 2 CO2 + 2 L-Methionine + ProtoporphyrinogenIX + 2 5'-Deoxyadenosine in the cytosol_0. coproporphyrinogen III S adenosyl L methionine oxidoreductasedecarboxylating (EC 1.3.98.3, 1.3.99.22), encoded by FNEB6-bin-10.genome.CDS.13374.
- O2 + 2 H+ + CoproporphyrinogenIII <-> 2 H2O + 2 CO2 + ProtoporphyrinogenIX in the cytosol_0. Coproporphyrinogen:oxygen oxidoreductase(decarboxylating) (EC 1.3.3.3), encoded by FNEB6-bin-10.genome.CDS.7758.
- 5-Aminolevulinate <-> L-Glutamate1-semialdehyde in the cytosol_0. (S)-4-Amino-5-oxopentanoate 4,5-aminomutase (EC 5.4.3.8), encoded by FNEB6-bin-10.genome.CDS.9291.
- 2 H+ + Cobalt-precorrin 8 <-> Cobyrinate in the cytosol_0. precorrin-8X methylmutase (EC 5.4.1.2, 5.4.99.60), encoded by FNEB6-bin-10.genome.CDS.9702.
- 2 H2O + 2 ATP + 2 L-Glutamine + Cobyrinate <-> 2 ADP + 2 Phosphate + 2 L-Glutamate + 2 H+ + Cob(II)yrinate diamide in the cytosol_0. cobyrinate L glutamine amido ligase ADP forming (EC 6.3.5.11), encoded by FNEB6-bin-10.genome.CDS.8732.
- ATP + L-Glutamate + tRNA-Glu -> PPi + AMP + H+ + L-Glutamyl-tRNA-Glu in the cytosol_0. L-Glutamate:tRNA(Glu) ligase (AMP-forming) (EC 6.1.1.17, 6.1.1.24), encoded by FNEB6-bin-10.genome.CDS.9266.
- H2O + ATP + Co2+ + Hydrogenobyrinate diamide <-> ADP + Phosphate + 2 H+ + Cob(II)yrinate diamide in the cytosol_0. hydrogenobyrinic acid a c diamide cobalt cobalt ligase ADP forming (EC 6.6.1.2), encoded by ((FNEB6-bin-10.genome.CDS.10876)) or ((FNEB6-bin-10.genome.CDS.10874)).
- H2O + Cobalt-precorrin 5 <-> Acetaldehyde + Cobalt-precorrin 5B in the cytosol_0. cobalt precorrin 5A acylhydrolase (EC 3.7.1.12), encoded by FNEB6-bin-10.genome.CDS.9339.
- 2 H+ + Siroheme <-> Sirohydrochlorin + Fe2+ in the cytosol_0. S-Adenosyl-L-methionine:uroporphyrin-III C-methyltransferase (EC 4.99.1.4), encoded by FNEB6-bin-10.genome.CDS.11348.
- O2 + 4 H+ + 4 Fe2+ <-> 2 H2O + 4 fe3 in the cytosol_0. Fe(II):oxygen oxidoreductase (EC 1.16.3.1), encoded by FNEB6-bin-10.genome.CDS.8721.
- Protoporphyrin + Fe2+ <-> Heme + 2 H+ in the cytosol_0. protoheme ferro lyase protoporphyrin forming (EC 4.99.1.1), encoded by FNEB6-bin-10.genome.CDS.7649.
- H2O + Heme + Farnesyldiphosphate <-> PPi + H+ + hemeO in the cytosol_0. protoheme IX farnesyltransferase (EC 2.5.1.-), encoded by FNEB6-bin-10.genome.CDS.12554 or FNEB6-bin-10.genome.CDS.12690.
- 3 H+ + Precorrin 8 <-> Hydrogenobyrinate in the cytosol_0. Precorrin 8X 11,12-methylmutase (EC 5.4.1.2, 5.4.99.61), encoded by FNEB6-bin-10.genome.CDS.9702.

Genes: FNEB6-bin-10.genome.CDS.7841, FNEB6-bin-10.genome.CDS.12638, FNEB6-bin-10.genome.CDS.8959, FNEB6-bin-10.genome.CDS.13984, FNEB6-bin-10.genome.CDS.10826, FNEB6-bin-10.genome.CDS.9266, FNEB6-bin-10.genome.CDS.8679, FNEB6-bin-10.genome.CDS.9291, FNEB6-bin-10.genome.CDS.9702, FNEB6-bin-10.genome.CDS.13374, FNEB6-bin-10.genome.CDS.12554, FNEB6-bin-10.genome.CDS.12690, FNEB6-bin-10.genome.CDS.9339, FNEB6-bin-10.genome.CDS.10876, FNEB6-bin-10.genome.CDS.10874, FNEB6-bin-10.genome.CDS.7758, FNEB6-bin-10.genome.CDS.8732, FNEB6-bin-10.genome.CDS.8721, FNEB6-bin-10.genome.CDS.11348, FNEB6-bin-10.genome.CDS.7649